DNA replication - Thermosipho sp. 1063
KEGG pathway thp03030
Organism: Thermosipho sp. 1063 (Prokaryotes > Bacteria > Thermotogota > Thermosipho)
Derived from the reference map by orthology, which does not show that the pathway is active here.
Class: Genetic Information Processing > Replication and repair

A complex network of interacting proteins and enzymes is required for DNA replication. Generally, DNA replication follows a multistep enzymatic pathway. At the DNA replication fork, a DNA helicase (DnaB or MCM complex) precedes the DNA synthetic machinery and unwinds the duplex parental DNA in cooperation with the SSB or RPA. On the leading strand, replication occurs continuously in a 5 to 3 direction, whereas on the lagging strand, DNA replication occurs discontinuously by synthesis and joining of short Okazaki fragments. In prokaryotes, the leading strand replication apparatus consists of a DNA polymerase (pol III core), a sliding clamp (beta), and a clamp loader (gamma delta complex). The DNA primase (DnaG) is needed to form RNA primers. Normally, during replication of the lagging-strand DNA template, an RNA primer is removed either by an RNase H or by the 5 to 3 exonuclease activity of DNA pol I, and the DNA ligase joins the Okazaki fragments. In eukaryotes, three DNA polymerases (alpha, delta, and epsilon) have been identified. DNA primase forms a permanent complex with DNA polymerase alpha. PCNA and RFC function as a clamp and a clamp loader. FEN 1 and RNase H1 remove the RNA from the Okazaki fragments and DNA ligase I joins the DNA.

Genes:
BG95_03150: DNA polymerase III subunit epsilon [K02342; EC 2.7.7.7]
BG95_08145: DNA polymerase [K02337; EC 2.7.7.7]
polC (BG95_05930): DNA polymerase III PolC [K03763; EC 2.7.7.7]
BG95_07740: DNA polymerase III subunits gamma and tau [K02343; EC 2.7.7.7]
BG95_01035: DNA polymerase III subunit gamma/tau [K02341; EC 2.7.7.7]
BG95_06565: DNA polymerase III subunit delta [K02340; EC 2.7.7.7]
BG95_06140: DNA polymerase III subunit beta [K02338; EC 2.7.7.7]
BG95_06060: DNA helicase [K02314; EC 5.6.2.3]
BG95_05880: DNA primase [K02316; EC 2.7.7.101]
BG95_03755: single-stranded DNA-binding protein [K03111]
BG95_01090: ribonuclease HII [K03470; EC 3.1.26.4]
BG95_01125: DNA polymerase [K02335; EC 2.7.7.7]
ligA (BG95_08080): NAD-dependent DNA ligase LigA [K01972; EC 6.5.1.2]
